formaldehyde oxidation V (tetrahydrofolate pathway) in an organism or community that the file does not name
Subsystem of PlantCoreMetabolism v1.3.0 (AnyaLindstromBattle/Thesis), a genome-scale metabolic model of an organism or community that the file does not name. It holds 3 reactions.

- Formate [plastid] + 0.1 aATP [plastid] + Tetrahydrofolate [plastid] + 0.9 ATP [plastid] + 0.4 H+ [plastid] → 0.8 ADP [plastid] + 0.2 aADP [plastid] + 10-FORMYL-THF [plastid] + 0.3 aPi [cytoplasm] + 0.7 Pi [cytoplasm]. FORMATETHFLIG-RXN:Formate--tetrahydrofolate ligase (EC 6.3.4.3), no gene assigned.
- NADP + METHYLENE-THF → NADPH + 5-10-METHENYL-THF in the cytoplasm. METHYLENETHFDEHYDROG-NADP-RXN:Methylenetetrahydrofolate dehydrogenase (NADP+) (EC 1.5.1.5), no gene assigned.
- H2O + 5-10-METHENYL-THF → 10-FORMYL-THF + H+ in the cytoplasm. METHENYLTHFCYCLOHYDRO-RXN:Methenyltetrahydrofolate cyclohydrolase (EC 3.5.4.9), no gene assigned.